Fructose and mannose metabolism in Akkermansia muciniphila ATCC BAA 835
Subsystem of AGORA2 Akkermansia muciniphila ATCC BAA 835, a genome-scale metabolic model of Akkermansia muciniphila ATCC BAA 835, version 2.01. It holds 11 reactions and 10 genes.

1. D-Fructose 1-Phosphate D-Glyceraldehyde-3-Phosphate-Lyase, EC 4.1.2.13
   D-Fructose 1-phosphate ⇌ Dihydroxyacetone phosphate + D-Glyceraldehyde  (cytosol)
   Genes: 349741.23.peg.847

2. L-fuculose 1-phosphate aldolase, EC 4.1.2.17
   L-Fuculose 1-phosphate ⇌ Dihydroxyacetone phosphate + (S)-lactaldehyde  (cytosol)

3. L-fucose isomerase, EC 5.3.1.25
   L-fucose ⇌ L-fuculose  (cytosol)
   Genes: 349741.23.peg.2171

4. L-fuculokinase, EC 2.7.1.51
   ATP + L-fuculose → ADP + L-Fuculose 1-phosphate + H+  (cytosol)
   Genes: 349741.23.peg.2169

5. GDP-L-Fucose Synthase, EC 1.1.1.271
   GDP-4-dehydro-6-deoxy-alpha-D-mannose(2-) + H+ + NADPH → GDP-L-fucose(2-) + NADP+  (cytosol)
   Genes: 349741.23.peg.1472

6. Mannose-1-Phosphate Guanylyltransferase (GDP), EC 2.7.7.22
   GDP + H+ + D-Mannose 1-phosphate → GDP-alpha-D-mannose(2-) + phosphate  (cytosol)
   Genes: 349741.23.peg.1406

7. Alpha-galactosidase (EC 3.2.1.22)
   H2O + mannotriose (beta-1,4) ⇌ D-Galactose + Melibiose  (cytosol)
   Genes: 349741.23.peg.1011 or 349741.23.peg.1401

8. Phosphomannomutase, EC 5.4.2.8
   D-Mannose 1-phosphate ⇌ D-Mannose 6-phosphate  (cytosol)
   Genes: 349741.23.peg.191

9. Mannose-6-Phosphate Isomerase, EC 5.3.1.8
   D-Mannose 6-phosphate ⇌ D-Fructose 6-phosphate  (cytosol)
   Genes: 349741.23.peg.1469

10. D-Sorbitol Dehydrogenase (D-Fructose Producing), EC 1.1.1.14, 1.1.1.15
   NAD+ + D-glucitol → D-Fructose + H+ + NADH  (cytosol)
   Genes: 349741.23.peg.2519

11. Hexokinase (D-Fructose:ATP), EC 2.7.1.1, 2.7.1.4
   ATP + D-Fructose → ADP + D-Fructose 6-phosphate + H+  (cytosol)